One subsystem of AGORA2 Prevotella histicola JCM 15637 DNF00424, a genome-scale metabolic model of Prevotella histicola JCM 15637 DNF00424, version 2.01: 9 reactions and 7 genes.
Reactions are grouped by the subsystem they have in other AGORA2 strains.

reaction | equation | compartment | EC | gene rule | PMID
2-Deoxy-D-ribose-5-phosphate acetaldehyde-lyase | 2-deoxy-D-ribose 5-phosphate(2-) <-> Acetaldehyde + Glyceraldehyde 3-phosphate | cytoplasm | 4.1.2.4 | JCM15637_RS03880 | -
Transaldolase | Glyceraldehyde 3-phosphate + Sedoheptulose 7-phosphate <-> D-Erythrose 4-phosphate + D-Fructose 6-phosphate | cytoplasm | 2.2.1.2 | - | -
Sedoheptulose 1,7-bisphosphate D-glyceraldehyde-3-phosphate-lyase | Sedoheptulose 1,7-bisphosphate <-> Dihydroxyacetone phosphate + D-Erythrose 4-phosphate | cytoplasm | 4.1.2.13 | JCM15637_RS07240 or JCM15637_RS08605 | -
Transketolase | D-Erythrose 4-phosphate + D-xylulose 5-phosphate(2-) <-> D-Fructose 6-phosphate + Glyceraldehyde 3-phosphate | cytoplasm | 2.2.1.1 | - | -
Transketolase | alpha-D-Ribose 5-phosphate + D-xylulose 5-phosphate(2-) <-> Glyceraldehyde 3-phosphate + Sedoheptulose 7-phosphate | cytoplasm | 2.2.1.1 | - | -
ATPSedoheptulose 7-phosphate 1-phosphotransferase | ATP + Sedoheptulose 7-phosphate -> ADP + H+ + Sedoheptulose 1,7-bisphosphate | cytoplasm | 2.7.1.11 | JCM15637_RS01610 | -
Phosphoribosylpyrophosphate Synthetase | ATP + alpha-D-Ribose 5-phosphate <-> AMP + H+ + 5-Phospho-alpha-D-ribose 1-diphosphate | cytoplasm | 2.7.6.1 | JCM15637_RS08145 | -
Ribose-5-Phosphate Isomerase | alpha-D-Ribose 5-phosphate <-> D-ribulose 5-phosphate(2-) | cytoplasm | 5.3.1.6 | JCM15637_RS05000 | -
Ribulose 5-Phosphate 3-Epimerase | D-ribulose 5-phosphate(2-) <-> D-xylulose 5-phosphate(2-) | cytoplasm | 5.1.3.1 | JCM15637_RS05440 | -

Subsystem: Pentose phosphate pathway